AGORA2 Escherichia coli 99 0741: Exchange/demand reaction
Organism: Escherichia coli 99 0741
582 reactions and 125 genes.

- ATP + H2O -> ADP + H+ + phosphate in the cytosol. Demand for ATP, Cytosolic, no gene assigned.
- -> DNA replication in the cytosol. DNA replication, encoded by EC970259_RS14915 and EC970259_RS24405 and unknown gene and (WP_000126664.1 or EC970259_RS06235 or WP_001276130.1 or EC970259_RS11315 or WP_000126671.1 or WP_000168284.1 or EC970259_RS00375) and unknown genes and EC970259_RS18875 and EC970259_RS05710 and (EC970259_RS00740 or WP_000059111.1) and unknown gene and EC970259_RS00735 and unknown gene and EC970259_RS14950 and EC970259_RS12600 and unknown gene and (EC970259_RS00725 or WP_000072067.1) and unknown gene and (EC970259_RS15115 or WP_000844634.1 or WP_000761824.1 or WP_000918823.1 or WP_000783660.1 or EC970259_RS18430 or EC970259_RS13640 or WP_001193568.1) and (EC970259_RS23345 or WP_001326307.1) and EC970259_RS0227745 and (EC970259_RS11785 or WP_001281242.1) and EC970259_RS01905 and EC970259_RS01290.
- -> Protein biosynthesis in the cytosol. Protein biosynthesis, encoded by EC970259_RS00745 and EC970259_RS15910 and EC970259_RS04285 and EC970259_RS17920 and EC970259_RS16315 and (EC970259_RS13805 or EC970259_RS06555) and EC970259_RS16280 and EC970259_RS16230 and EC970259_RS05065 and EC970259_RS0226295 and EC970259_RS16295 and unknown gene and EC970259_RS21045 and EC970259_RS0225800 and EC970259_RS16305 and EC970259_RS19130 and EC970259_RS10600 and EC970259_RS19695 and EC970259_RS15110 and EC970259_RS04295 and EC970259_RS07580 and EC970259_RS22685 and EC970259_RS10210 and EC970259_RS13400 and EC970259_RS15915 and EC970259_RS16245 and unknown gene and (EC970259_RS11150 or EC970259_RS02390 or EC970259_RS18880 or EC970259_RS14630) and EC970259_RS04280 and unknown gene and EC970259_RS16375 and EC970259_RS19135 and EC970259_RS16250 and EC970259_RS03900 and EC970259_RS16220 and EC970259_RS16300 and EC970259_RS16290 and unknown gene and EC970259_RS04275 and EC970259_RS19700 and EC970259_RS17735 and EC970259_RS16210 and EC970259_RS19995 and EC970259_RS12535 and EC970259_RS16380 and EC970259_RS19705 and EC970259_RS16335 and EC970259_RS07080 and EC970259_RS16270 and EC970259_RS10205 and EC970259_RS01925 and EC970259_RS16320 and (EC970259_RS02385 or EC970259_RS16235) and EC970259_RS16325 and EC970259_RS16265 and EC970259_RS10595 and EC970259_RS16260 and EC970259_RS19140 and EC970259_RS15720 and EC970259_RS24355 and EC970259_RS05720 and EC970259_RS04290 and EC970259_RS16345 and (EC970259_RS16175 or WP_000004432.1) and EC970259_RS09305 and EC970259_RS16275 and EC970259_RS16310 and EC970259_RS16255 and EC970259_RS01830 and EC970259_RS05015 and EC970259_RS16340 and EC970259_RS07065 and EC970259_RS16330 and EC970259_RS16225 and EC970259_RS13090 and EC970259_RS16285 and EC970259_RS15715.
- -> RNA transcription in the cytosol. RNA transcription, encoded by (WP_001031055.1 or EC970259_RS15640) and EC970259_RS19150 and unknown gene and EC970259_RS19145 and unknown gene and EC970259_RS16215 and (WP_000437378.1 or EC970259_RS15120) and EC970259_RS07070 and EC970259_RS12210 and EC970259_RS15065 and unknown gene and (EC970259_RS00750 or WP_000239730.1) and EC970259_RS06880.
Boundary reactions, cytosol, leaves the system: 4-Hydroxy-benzyl alcohol; 5-deoxyribose; 5-Methylthio-D-ribose; S-Adenosyl-4-methylthio-2-oxobutanoate; glycolaldehyde; Hydroquinone; Sodium; Biotin; 5-Deoxyadenosine; glycine betaine; KDO(2)-lipid IV(A) with laurate; teichuronic acid (GlcA + GalNac, 45 repeating unit); [ThiS protein].
Boundary reactions, cytosol, both ways: 4,5-dihydroxy-2,3-pentanedione; Produced biomass; 5,6-Dimethylbenzimidazole; Sulfur; Thiocarboxy-[ThiS protein].
Boundary reactions, extracellular space, both ways: 1,5-Diaminopentane; 1-hydroxy S-ibuprofen; 1-hydroxy S-ibuprofen-glucuronide; 1-OH-midazolam-glucuronide; 1-OH-midazolam; 2-Dehydro-3-deoxy-D-gluconate; 2-Demethylmenaquinone 8; 2-hydroxy-atorvastatin-acid / ortho-hydroxy-atorvastatin acid; 2-hydroxy-atorvastatin-acyl-glucuronide; 2-hydroxy-atorvastatin-lactone / ortho-hydroxy-atorvastatin lactone; 2-hydroxy-atorvastatin-lactone-glucuronide; 2-hydroxy-S-ibuprofen; 2-hydroxy S-ibuprofen-glucuronide; 2-Hydroxyphenylacetate; 2-Oxobutanoate; 2-Hydroxycarbamazepine; 2-Hydroxy Carbamazepine Glucuronide; 2-Hydroxymetronidazole; 2-Hydroxymetronidazole Glucuronide; (3,4-dihydroxyphenyl)acetate; L-dopa; 3-hydroxy S-ibuprofen; 3-hydroxy S-ibuprofen-glucuronide; 3-Hydroxyphenylacetate; 3-methoxy-acetaminophen; 3-Hydroxycarbamazepine; 3-Hydroxy Carbamazepine Glucuronide; 3-Hydroxydesloratadine; 3-Hydroxydesloratadine Glucuronide; 3-Hydroxy N-Desethylamiodarone (3-Hydroxy_MDEA) (M8); 3-Hydroxy N-Desethylamiodarone Glucuronide (3-Hydroxy_MDEA_Glc) (M15); 3-Hydroxymorphinan; 3-Hydroxymorphinan O-Glucuronide; 4-Aminobutanoate; 4-Aminobenzoate; 4-Dehydroxytempol; 4-Dehydroxytempol 1-O-Glucuronide; 4-OH-midazolam-glucuronide; (4-hydroxyphenyl)acetaldehyde; 4-Hydroxydiclofenac; 4-Hydroxydiclofenac Glucuronide; 4-Hydroxybenzyl Ketoprofen; 4-Hydroxybenzyl Ketoprofen Glucuronide; 4-Hydroxy Levamisole (M1); 4-Hydroxy Levamisole Glucuronide; 4-Hydroxymethamphetamine; 4-Hydroxymethamphetamine Glucuronide; 4-Hydroxypropanolol; 4-Hydroxypropranolol Glucuronide; 4-Hydroxytriazolam; 4-Hydroxy Triazolam Glucuronide; 4-Hydroxyvoriconazole; 4-Hydroxyvoriconazole Glucuronide; 4-OH-midazolam; 5-Fluorouracil; 5-Methyltetrahydrofolate; 5-Hydroxy-Sulfapyridine; 5-Hydroxy-Sulfapyridine-O-Glucuronide; 5-hydroxy-fluvastatin; 5-hydroxy-fluvastatin-glucuronide; 6-beta-OH-gliclazide; 6-beta-OH-gliclazide-glucuronide; 6-hydroxy-fluvastatin; 6-hydroxy-fluvastatin-glucuronide; 7-Aminoclonazepam; 7-beta-OH-gliclazide; 7-beta-OH-gliclazide-glucuronide; 7-Dehydrochenodeoxycholate; 3alpha,12alpha-Dihydroxy-7-oxo-5beta-cholanate; 7-hydroxy-Efavirenz; 7-hydroxy-Efavirenz Glucuronide; 8,14-Dihydroxyefavirenz; 8,14-Dihydroxyefavirenz Glucuronide; 8-hydroxy-Efavirenz; 8-hydroxy-Efavirenz Glucuronide; chenodeoxycholate; L-cysteate(1-); N-Hydroxylated Phenacetin; N-Hydroxylated Phenacetin Glucuronide; R-6-Hydroxywarfarin; R-6-Hydroxywarfarin Glucuronate; R-7-Hydroxywarfarin; R-7-Hydroxy Warfarin Glucuronate; R-8-Hydroxywarfarin; R-8-Hydroxywarfarin Glucuronate; S-4-Hydroxywarfarin; S-4-Hydroxywarfarin Glucuronate; S-6-Hydroxywarfarin; S-6-Hydroxywarfarin Glucuronate; Acetate; Acetyl 4-Aminobenzoylglycine; Acetyl 4-Aminobenzoylglycine Glucuronide; Acetoacetate; Acetaldehyde; N-acetyl-D-glucosamine; acetaminophen/ paracetamol; Acetaminophen Glucuronide; Acetaminophen glucuronide; Adenosine; Adenosylcobalamin; 2-Oxoglutarate; D-alanine; L-alanine; L-alanyl-L-aspartate; L-alanyl-L-glutamine; L-alanyl-L-glutamate; L-alanylglycine; L-alanyl-L-histidine; L-alanyl-L-leucine; L-alanyl-L-threonine; 4-Hydroxyalprazolam; 4-Hydroxyalprazolam Glucuronide; Alpha-Hydroxyalprazolam; Alpha-Hydroxyalprazolam Glucuronide; Desmethylalfentanil (AM14); Desmethylalfentanil Glucuronide (AM14 Glucuronide); AM1c (cyclosporine); AM1c-glucuronide (cyclosporine); N-(4-Hydroxyphenyl)Propanamide (AM5); N-(4-Hydroxyphenyl)Propanamide Glucuronide (AM5 Glucuronide); Desmethylnoralfentanil (AM6); Desmethylnoralfentanil Glucuronide (AM6 Glucuronide); Amiodarone; Carboxylamiodarone (M12); Carboxylamiodarone Glucuronide (M19); Amiodarone Glucuronide (M16); 4-Aminobenzoylglycine; 4-Aminobenzoylglycine Glucuronide; Oxidation Product Of M3 M6; Amantadine M6 Glucuronide; 7-Amino Nitrozepam; L-arabinose; Arbutin; L-arginine; L-asparagine; arsenite; arsenate; L-aspartate; atorvastatin-acid; atorvastatin-acyl-glucuronide / G2; atorvastatin-ether-glucuronide -G1; atorvastatin-lactone; atorvastatin-lactone-ether-glucuronide / G3; (Bis-(P-Hydroxyphenyl)-Pyridyl-2-Methane; Bis-(P-Hydroxy-Phenyl)-Pyridyl-2-Methane Glucuronide; BILR 355; BILR M10; BILR M12; BILR M14; BILR M15.
Boundary reactions, extracellular space, both ways: BILR M16; BILR M7; Bosentan; Bosentan Glucuronide; Biotin; Butyrate; butanesulfonate; benzoate; Benzoic Acid Glucuronide; Benzamide; calcium(2+); S-carboxy ibuprofen; S-carboxy ibuprofen glucuronide; Cob(I)alamin; Cob(II)alamin; Carbamazepine; Carbamazepine Glucuronide; Cadmium; CD6168; CD6168 Glucuronide; cellobiose; L-cysteinylglycine; Chloramphenicol; Chloramphenicol 3-Glucuronide; Choline; Cholate; Citrate; Chloride; Celecoxib; Carboxycelecoxib; Carboxycelecoxib Glucuronide; Celecoxib Glucuronide; Clopidogrel Carboxylic Acid; Clopidogrel Acyl-Beta-D-Glucuronide; Carbon dioxide; Co2+; L-Carnitine; cerivastatin-M1; cerivastatin-M23; cytosine; crotonobetaine; Cu2+; cerivastatin-M1-glucuronide; cerivastatin-M23-glucuronide; Cyanate; Cytidine; Clonazepam; Deaminated Amiodarone (M5); Deaminated Amiodarone Glucuronide (M14); 2-deoxyadenosine; Diclofenac; Diclofenac Acyl Glucuronide; deoxycholic acid; Deoxycytidine; Di-N-Desethylamiodarone (DDEA); Di-N-Desethylamiodarone Glucuronide Conjugate (DDEA_Glc); Desmethylastemizole; Desmethylastemozole Glucuronide; Gemcitabine; 2,2-Difluorodeoxyuridine; glycochenodeoxycholate; Deoxyguanosine; 5,6-Dihydro-5-fluorouracil; 2,3-dihydroxicinnamic acid; 3-(2,3-Dihydroxyphenyl)propanoate; Digoxin; Digoxin 16-Glucuronide; Deoxyinosine; Deleobuvir; Deleobuvir Glucuronide; Dimethylamine; Dimethyl sulfide; Dimethyl sulfoxide; 5-O-Desmethyl Donepezil; 6-O-Desmethyldonepezil; Donepezil Metabolite M11; Donepezil Metabolite M12; Donepezil Metabolite M13; Donepezil Metabolite M14; Donepezil Metabolite M9; Etravarine Dihydroxylated (M4, M5, M6); Etravarine Dihydroxylated Glucuronide; Dihydroxyvoriconazole; Dihydroxyvoriconazole Glucuronide; Dopamine; 2-deoxy-D-ribose; Deoxyuridine; Dextrorphan; Dextrorphan O-Glucuronide; Efavirenz; Efavirenz Glucuronide; Eltrombopag; Eltrombopag Glucuronide (M2); Eltrombopag M3 (Glucuronide Conjugate); Eltrombopag M4 (Glucuronide Conjugate); Estradiol c; 17beta-estradiol 3-glucosiduronic acid; Estriol c; 16-Glucuronide-estriol; Estrone cytosol; estrone 3-glucosiduronic acid; Ethanolamine; ethanesulfonate; Ethanol; Ezetimibe; Ezetimibe Glucuronide; formaldehyde; 5-Fluorocytosine; Fe2+; Fe3+; Ferrichrome; Folate; Formate; D-Fructose; D-Fructuronate; L-Fucose 1-phosphate; Fumarate; fluvastatin; fluvstatin-glucuronide; des-isopropyl-dihydro-fluvastatin-tetranor; des-isopropyl-dihydro-fluvastatin-tetranor-glucuronide; D-Glucose 6-phosphate; D-Galactose; D-Galactarate; D-Galactonate; galactitol; D-Galacturonate; D-Glucosamine; gamma-butyrobetaine; glycocholate; glucuronide-conjugate of 3-methoxy-acetaminophen; D-glucose; D-gluconate; D-glucarate(2-); D-glucuronate; L-glutamine; Galantamine; Galantamine Glucuronide; L-glutamate; Glycine; Glycyl-L-asparagine; Glycyl-L-aspartate; glycine betaine; Glycerol; Glycerol 3-phosphate; Gly-Cys; Glycyl-L-glutamine; Glycyl-L-glutamate; Glycylleucine; Glycyl-L-methionine.
Boundary reactions, extracellular space, both ways: Glycylphenylalanine; Glycylproline; Glycyl-L-tyrosine; Gemfibrozil; Gemfibrozil 1-O-Beta-Glucuronide; Gemfibrozil M1 (4-Ring Hydroxylated Metabolite); Gemfibrozil M2 (Benzyl Alcohol Metabolite); Gemfibrozil M3 (Benzoic Acid Metabolite); M3 Glucuronide; M2 Glucuronide; M1 Glucuronide; Guanosine; glucuronide-thiomethyl-acetaminophen conjugate; proton; Hydrogen; Water; Hexadecanoate (n-C16:0); hexanesulfonate; Hg2+; L-histidine; Hesperetin; Hesperetin 3,7-Diglucuronide; Hesperetin 3-O-Glucuronide (Aglycone Of Hesperidin); Hesperetin 3-O-Sulfate; Hesperetin 3-O-Glucuronide 7-Sulfate; Hesperetin 7-O-Glucuronide (Aglycone Of Hesperidin); Hesperetin 7-O-Sulfate; Hesperetin 7-O-Glucuronide 3-Sulfate; Hypoxanthine; ibuprofen-S; ibuprofen acyl glucuronide; L-Idonate; L-isoleucine; Indomethacin; Indomethacin Glucuronide; indole-3-acetate; Indole; Inosine; Indinavir; Indanyl Glucuronide M1; Isethionic acid; Isosorbide 5-Mononitrate; Isosorbide 5-Mononitrate 2-Beta-D-Glucuronide; potassium; Ketoprofen (2-(3-Benzoylphenyl)Propionic Acid); Ketoprofen Glucuronide; D-lactate; L-lactate; Lactulose; Lactose; L-leucine; Losartan-E3174/ losartan-M6; Losartan; Losartan-N1-glucuronide; Losartan-M4 (glucuronide derivative); Losartan-N2-glucuronide / Losartan-M7; L-lysine; L-malate; Maltose; Maltohexaose; maltotriose; D-Mannose; D-Mannose 6-phosphate; mannotriose (beta-1,4); Midazolam; Midazolam Glucuronide; Midazolam-Glucuronide; Melibiose; methanol; D-Methionine; L-methionine; L-methionyl-L-alanine; L-methionine-R-sulfoxide; L-Methionine Sulfoxide; magnesium; Misonidazole; Misonidazole Glucuronide; Mn2+; D-Mannitol; 3-(n-Morpholino)Propanesulfonic Acid; Menaquinone 7; Menaquinone 8; Morphine; Morphine 3-Glucuronide; Morphine 6-Glucuronide; methanesulfonate; Metronidazole; Metronidazole Beta-D-Glucuronide; Sodium; Nicotinate; Nicotinamide; Nitrosochloramphenicol; Ammonium; NMN; Nitrite; Nitrate; Nisoldipine (M5); Nisoldipine (M5) Glucuronide; Norverapamil; Norverapamil Glucuronide; Nitrazepam, Benzalin, Neozepam; O2; octadecanoate (n-C18:0); O-Desmethylepigalantamine; O-Desmethylepigalantamine Glucuronide; O-Desmethylgalantamine; O-Desmethylgalantamine Glucuronide; Etravarine Monohydroxylated (M1, M2, M3); Etravarine Monohydroxylated Glucuronide (M7); P-Hydroxyphenobarbital; Phenobarbital O-Glucuronide; Ornithine; oxalate(2-); phenylacetate; Lead; p-Cresol; L-phenylalanine; Protoheme; p-hydroxyphenylpropionic acid; 3-(3-Hydroxyphenyl)Propionate Glucuronide; Phenacetin Glucuronide; hydrogenphosphate; Pimelate; (R)-Pantothenate; Propionate; Diphosphate; Phenylpropanoate; L-proline; Probenecid; Probenecid Acyl Beta-D-Glucuronide; Prontosil; Prontosil Glucuronide; Propranolol; Propranolol Glucuronide; Paroxetine Mi; Paroxetine Mii; Paroxetine Mii Glucuronide; Paroxetine Mi Glucuronide; Putrescine; pitavastatin; pitavastatin-glucuronide; pravastatin; pravastatin glucuronide; Pyridoxamine; Pyridoxal; Pyridoxine; R406; Lactam N-Glucuronide Of R406; R529; Glucuronide R529.
Boundary reactions, extracellular space, both ways: R788 (Fostamatinib); Regorafenib; regorafenib-N-ß-glucuronide; Repaglinide; Repaglinide Acyl-Beta-D-Glucuronide; D-ribose; Riboflavin; L-Rhamnose; SKF 104557 (N-Despropyl Ropinirole); SKF 104557 Carbamyl Glucuronide; SKF 96990; SKF 96990 Glucuronide; Hydroxy Ropinirole; SKF 89124 Glucuronide; rosuvastatin; rosuvastatin-glucuronide; Salicin; Sb-611855 (Intermediate Of M3); Sb_Y (Intermediate Of M4); D-glucitol; SCH 488128; SCH 57871; SCH 57871 Glucuronide; selenate; selenite; D-serine; L-serine; Nw 1689 (N-Dealkylated Safinamide); Nw 1689 Acyl Glucuronide; Sulfathiazole; Sulfathiazole Glucuronide; Siroheme; simvastatin-acyl-glucuronide; 2-Sulfamoylacetylphenol; 2-Sulfamoylacetylphenol Glucuronide; simvastatin dihydroxy acid form; SN-38; SN38 glucuronide; sulfate; Spermidine; Sulfinpyrazone; Sulfinpyrazone Glucuronide; Sulfinpyrazone Sulfone; Sulfinpyrazone Sulfone Glucuronide; Sitagliptin; Sitagliptin M3 (Ether Glucuronide Conjugate Of A Hydroxylated Derivative); Sitagliptin M4 (N-Carbomyl Glucuronide Conjugate); Stachyose; Succinate; Sucrose; sulfoacetate; D-Tagaturonate; N-(2-Methyl-3-Chlorophenyl)-Anthranilic Acid; Taurine; taurocholate; taurochenodeoxycholate; Taurodeoxycholic acid; Troglitazone; Troglitazone Glucuronide; 5,6,7,8-Tetrahydrofolate; Thiamin; L-threonine; thiomethyl-sulphoxide-conjugate-acetaminophen; Thymidine; Tolfenamic Acid; Tolfenamic Acid 1A; Tolfenamic Acid 1B; Tolfenamic Acid 1X; Tolfenamic Acid 2; Tolfenamic Acid 2A; Tolfenamic Acid 3; Tolfenamic Acid 4; N-(2-Hydroxymethyl-3-Chlorophenyl)-Anthranilic Acid; N-(2-Hydroxymethyl-3-Chloro-4-Hydroxyphenyl)-Anthranilic Acid; N-(2-Formyl-3-Chlorophenyl) Anthranilic Acid; N-(2-Methyl-3- Chloro-4-Hydroxyphenyl)-Anthranilic Acid; Tolfenamic Acid M4A; N-(2-Methyl-3-Chloro-5-Hydroxyphenyl)-Anthranilic Acid; Tolfenamic Acid M5A; Tolfenamic Acid M5B; N-(2-Carboxy-3-Chlorophenyl)-Anthranilic Acid; N-(2-Methyl-3-Chloro-4-Metoxyphenyl)-Anthranilic Acid; Telmisartan; Telmisartan Glucuronide; trimethylamine; thiomethyl-conjugate-acetaminophen; Trimethylamine N-oxide; Tolcapone; Tolcapone N-Acetyl Amino Metabolite; Tolcapone N-Acetyl Amino Glucuronide; Tolcapone Amine Derivative; Tolcapone Amine Glucuronide; Tolcapone 3-Beta-D-Glucuronide; Tempol 1-O-Glucuronide And 4-O-Glucoside; Tempol 4-O-Glucoside; Tempol 4-O-Glucuronide; Tempol Hydroxylamine; Trehalose; L-tryptophan; thiomethyl-sulphoxide-acetaminophen-glucuronide; thiosulfate(2-); tetradecanoate (n-C14:0); L-tyrosine; uracil; Uridine; L-valine; Xanthine; xanthosine; aldehydo-D-xylose; Zinc.

Genes: EC970259_RS14915, EC970259_RS24405, WP_000126664.1, EC970259_RS06235, WP_001276130.1, EC970259_RS11315, WP_000126671.1, WP_000168284.1, EC970259_RS00375, EC970259_RS18875, EC970259_RS05710, EC970259_RS00740, WP_000059111.1, EC970259_RS00735, EC970259_RS14950, EC970259_RS12600, EC970259_RS00725, WP_000072067.1, EC970259_RS15115, WP_000844634.1, WP_000761824.1, WP_000918823.1, WP_000783660.1, EC970259_RS18430, EC970259_RS13640, WP_001193568.1, EC970259_RS23345, WP_001326307.1, EC970259_RS0227745, EC970259_RS11785, WP_001281242.1, EC970259_RS01905, EC970259_RS01290, EC970259_RS00745, EC970259_RS15910, EC970259_RS04285, EC970259_RS17920, EC970259_RS16315, EC970259_RS13805, EC970259_RS06555, EC970259_RS16280, EC970259_RS16230, EC970259_RS05065, EC970259_RS0226295, EC970259_RS16295, EC970259_RS21045, EC970259_RS0225800, EC970259_RS16305, EC970259_RS19130, EC970259_RS10600, EC970259_RS19695, EC970259_RS15110, EC970259_RS04295, EC970259_RS07580, EC970259_RS22685, EC970259_RS10210, EC970259_RS13400, EC970259_RS15915, EC970259_RS16245, EC970259_RS11150, EC970259_RS02390, EC970259_RS18880, EC970259_RS14630, EC970259_RS04280, EC970259_RS16375, EC970259_RS19135, EC970259_RS16250, EC970259_RS03900, EC970259_RS16220, EC970259_RS16300, EC970259_RS16290, EC970259_RS04275, EC970259_RS19700, EC970259_RS17735, EC970259_RS16210, EC970259_RS19995, EC970259_RS12535, EC970259_RS16380, EC970259_RS19705, EC970259_RS16335, EC970259_RS07080, EC970259_RS16270, EC970259_RS10205, EC970259_RS01925, EC970259_RS16320, EC970259_RS02385, EC970259_RS16235, EC970259_RS16325, EC970259_RS16265, EC970259_RS10595, EC970259_RS16260, EC970259_RS19140, EC970259_RS15720, EC970259_RS24355, EC970259_RS05720, EC970259_RS04290, EC970259_RS16345, EC970259_RS16175, WP_000004432.1, EC970259_RS09305, EC970259_RS16275, EC970259_RS16310, EC970259_RS16255, EC970259_RS01830, EC970259_RS05015, EC970259_RS16340, EC970259_RS07065, EC970259_RS16330, EC970259_RS16225, EC970259_RS13090, EC970259_RS16285, EC970259_RS15715, WP_001031055.1, EC970259_RS15640, EC970259_RS19150, EC970259_RS19145, EC970259_RS16215, WP_000437378.1, EC970259_RS15120, EC970259_RS07070, EC970259_RS12210, EC970259_RS15065, EC970259_RS00750, WP_000239730.1, EC970259_RS06880